Pathway: Biosynthesis of secondary metabolites - Francisella salina (part 1 of 2)
KEGG pathway frt01110
Organism: Francisella salina (Prokaryotes > Bacteria > other Gammaproteobacteria > Francisella)
Genes are placed on KEGG's reference pathway by orthology. The organism may not use every step.
Class: Pathway map

Valine/isoleucine biosynthesis, pyruvate => valine / 2-oxobutanoate => isoleucine (module M00019, complete in this genome)
1. Pyruvate <=> (S)-2-Acetolactate. (S)-2-Acetolactate + CO2 <=> 2 Pyruvate (R00226, EC 2.2.1.6). Catalysed by acetolactate synthase I/II/III large subunit: F7308_1573; acetolactate synthase I/III small subunit: F7308_1572.
2. (S)-2-Acetolactate <=> 3-Hydroxy-3-methyl-2-oxobutanoic acid (R05071, EC 1.1.1.86). Catalysed by ketol-acid reductoisomerase: F7308_1856.
3. 3-Hydroxy-3-methyl-2-oxobutanoic acid <=> (R)-2,3-Dihydroxy-3-methylbutanoate. (R)-2,3-Dihydroxy-3-methylbutanoate + NADP+ <=> 3-Hydroxy-3-methyl-2-oxobutanoic acid + NADPH + H+ (R04440, EC 1.1.1.86). Catalysed by ketol-acid reductoisomerase: F7308_1856.
  Alternative to steps 2-3: (S)-2-Acetolactate => (R)-2,3-Dihydroxy-3-methylbutanoate. (R)-2,3-Dihydroxy-3-methylbutanoate + NADP+ <=> (S)-2-Acetolactate + NADPH + H+ (R04439, EC 1.1.1.86). Catalysed by ketol-acid reductoisomerase: F7308_1856.
4. (R)-2,3-Dihydroxy-3-methylbutanoate <=> 3-Methyl-2-oxobutanoic acid. (R)-2,3-Dihydroxy-3-methylbutanoate <=> 3-Methyl-2-oxobutanoic acid + H2O (R04441, EC 4.2.1.9). Catalysed by dihydroxy-acid dehydratase: F7308_1574.
5. 3-Methyl-2-oxobutanoic acid <=> L-Valine. L-Valine + 2-Oxoglutarate <=> 3-Methyl-2-oxobutanoic acid + L-Glutamate (R01214, EC 2.6.1.42). Catalysed by branched-chain amino acid aminotransferase: F7308_0051.
6. New starting compound: 2-Oxobutanoate <=> (S)-2-Aceto-2-hydroxybutanoate. Pyruvate + 2-Oxobutanoate <=> (S)-2-Aceto-2-hydroxybutanoate + CO2 (R08648, EC 2.2.1.6). Catalysed by acetolactate synthase I/II/III large subunit: F7308_1573; acetolactate synthase I/III small subunit: F7308_1572.
7. (S)-2-Aceto-2-hydroxybutanoate <=> (R)-3-Hydroxy-3-methyl-2-oxopentanoate (R05069, EC 1.1.1.86). Catalysed by ketol-acid reductoisomerase: F7308_1856.
8. (R)-3-Hydroxy-3-methyl-2-oxopentanoate <=> (R)-2,3-Dihydroxy-3-methylpentanoate. (R)-2,3-Dihydroxy-3-methylpentanoate + NADP+ <=> (R)-3-Hydroxy-3-methyl-2-oxopentanoate + NADPH + H+ (R05068, EC 1.1.1.86). Catalysed by ketol-acid reductoisomerase: F7308_1856.
9. (R)-2,3-Dihydroxy-3-methylpentanoate <=> (S)-3-Methyl-2-oxopentanoic acid. (R)-2,3-Dihydroxy-3-methylpentanoate <=> (S)-3-Methyl-2-oxopentanoic acid + H2O (R05070, EC 4.2.1.9). Catalysed by dihydroxy-acid dehydratase: F7308_1574.
10. (S)-3-Methyl-2-oxopentanoic acid <=> L-Isoleucine. L-Isoleucine + 2-Oxoglutarate <=> (S)-3-Methyl-2-oxopentanoic acid + L-Glutamate (R02199, EC 2.6.1.42). Catalysed by branched-chain amino acid aminotransferase: F7308_0051.

Histidine biosynthesis, PRPP => histidine (module M00026, complete in this genome)
1. 5-Phospho-alpha-D-ribose 1-diphosphate <=> 1-(5-Phospho-D-ribosyl)-ATP. 1-(5-Phospho-D-ribosyl)-ATP + Diphosphate <=> ATP + 5-Phospho-alpha-D-ribose 1-diphosphate (R01071, EC 2.4.2.17). Catalysed by ATP phosphoribosyltransferase: F7308_1177.
2. 1-(5-Phospho-D-ribosyl)-ATP <=> Phosphoribosyl-AMP. 1-(5-Phospho-D-ribosyl)-ATP + H2O <=> Phosphoribosyl-AMP + Diphosphate (R04035, EC 3.6.1.31). Catalysed by phosphoribosyl-AMP cyclohydrolase / phosphoribosyl-ATP pyrophosphohydrolase: F7308_1184.
3. Phosphoribosyl-AMP <=> 5-(5-Phospho-D-ribosylaminoformimino)-1-(5-phosphoribosyl)-imidazole-4-carboxamide. Phosphoribosyl-AMP + H2O <=> 5-(5-Phospho-D-ribosylaminoformimino)-1-(5-phosphoribosyl)-imidazole-4-carboxamide (R04037, EC 3.5.4.19). Catalysed by phosphoribosyl-AMP cyclohydrolase / phosphoribosyl-ATP pyrophosphohydrolase: F7308_1184.
4. 5-(5-Phospho-D-ribosylaminoformimino)-1-(5-phosphoribosyl)-imidazole-4-carboxamide <=> N-(5'-Phospho-D-1'-ribulosylformimino)-5-amino-1-(5''-phospho-D-ribosyl)-4-imidazolecarboxamide (R04640, EC 5.3.1.16). Catalysed by phosphoribosylformimino-5-aminoimidazole carboxamide ribotide isomerase: F7308_1182.
5. N-(5'-Phospho-D-1'-ribulosylformimino)-5-amino-1-(5''-phospho-D-ribosyl)-4-imidazolecarboxamide <=> D-erythro-1-(Imidazol-4-yl)glycerol 3-phosphate. N-(5'-Phospho-D-1'-ribulosylformimino)-5-amino-1-(5''-phospho-D-ribosyl)-4-imidazolecarboxamide + L-Glutamine <=> D-erythro-1-(Imidazol-4-yl)glycerol 3-phosphate + 1-(5'-Phosphoribosyl)-5-amino-4-imidazolecarboxamide + L-Glutamate (R04558, EC 4.3.2.10). Catalysed by imidazole glycerol-phosphate synthase subunit HisF: F7308_1183; imidazole glycerol-phosphate synthase subunit HisH: F7308_1181.
6. D-erythro-1-(Imidazol-4-yl)glycerol 3-phosphate <=> 3-(Imidazol-4-yl)-2-oxopropyl phosphate. D-erythro-1-(Imidazol-4-yl)glycerol 3-phosphate <=> 3-(Imidazol-4-yl)-2-oxopropyl phosphate + H2O (R03457, EC 4.2.1.19). Catalysed by imidazoleglycerol-phosphate dehydratase / histidinol-phosphatase: F7308_1180.
7. 3-(Imidazol-4-yl)-2-oxopropyl phosphate <=> L-Histidinol phosphate. L-Histidinol phosphate + 2-Oxoglutarate <=> 3-(Imidazol-4-yl)-2-oxopropyl phosphate + L-Glutamate (R03243, EC 2.6.1.9). Catalysed by histidinol-phosphate aminotransferase: F7308_1179.
8. L-Histidinol phosphate <=> L-Histidinol. L-Histidinol phosphate + H2O <=> L-Histidinol + Orthophosphate (R03013, EC 3.1.3.15). Catalysed by imidazoleglycerol-phosphate dehydratase / histidinol-phosphatase: F7308_1180.
9. L-Histidinol <=> L-Histidinal. L-Histidinol + NAD+ <=> L-Histidinal + NADH + H+ (R03012, EC 1.1.1.23). Catalysed by histidinol dehydrogenase: F7308_1178.
10. L-Histidinal <=> L-Histidine. L-Histidinal + H2O + NAD+ <=> L-Histidine + NADH + H+ (R01163, EC 1.1.1.23). Catalysed by histidinol dehydrogenase: F7308_1178.

Shikimate pathway, phosphoenolpyruvate + erythrose-4P => chorismate (module M00022, complete in this genome)
1. Phosphoenolpyruvate + D-Erythrose 4-phosphate <=> 2-Dehydro-3-deoxy-D-arabino-heptonate 7-phosphate. Phosphoenolpyruvate + D-Erythrose 4-phosphate + H2O <=> 2-Dehydro-3-deoxy-D-arabino-heptonate 7-phosphate + Orthophosphate (R01826, EC 2.5.1.54). Catalysed by 3-deoxy-7-phosphoheptulonate synthase: F7308_1347.
2. 2-Dehydro-3-deoxy-D-arabino-heptonate 7-phosphate <=> 3-Dehydroquinate. 2-Dehydro-3-deoxy-D-arabino-heptonate 7-phosphate <=> 3-Dehydroquinate + Orthophosphate (R03083, EC 4.2.3.4). Catalysed by 3-dehydroquinate synthase: F7308_1238.
3. 3-Dehydroquinate <=> 3-Dehydroshikimate. 3-Dehydroquinate <=> 3-Dehydroshikimate + H2O (R03084, EC 4.2.1.10). Catalysed by 3-dehydroquinate dehydratase II: F7308_1778.
4. 3-Dehydroshikimate <=> Shikimate. Shikimate + NADP+ <=> 3-Dehydroshikimate + NADPH + H+ (R02413, EC 1.1.1.25). Catalysed by shikimate dehydrogenase: F7308_0063.
5. Shikimate <=> Shikimate 3-phosphate. ATP + Shikimate <=> ADP + Shikimate 3-phosphate (R02412, EC 2.7.1.71). Catalysed by shikimate kinase: F7308_1237.
6. Shikimate 3-phosphate <=> 5-O-(1-Carboxyvinyl)-3-phosphoshikimate. Phosphoenolpyruvate + Shikimate 3-phosphate <=> Orthophosphate + 5-O-(1-Carboxyvinyl)-3-phosphoshikimate (R03460, EC 2.5.1.19). Catalysed by 3-phosphoshikimate 1-carboxyvinyltransferase: F7308_1595.
7. 5-O-(1-Carboxyvinyl)-3-phosphoshikimate <=> Chorismate. 5-O-(1-Carboxyvinyl)-3-phosphoshikimate <=> Chorismate + Orthophosphate (R01714, EC 4.2.3.5). Catalysed by chorismate synthase: F7308_0416.

Tryptophan biosynthesis, chorismate => tryptophan (module M00023, complete in this genome)
1. Chorismate <=> Anthranilate. Chorismate + Ammonia <=> Anthranilate + Pyruvate + H2O (R00985, EC 4.1.3.27). Catalysed by anthranilate synthase component I: F7308_1978; anthranilate synthase component II: F7308_1325, F7308_1977. Alternatively: Chorismate + L-Glutamine <=> Anthranilate + Pyruvate + L-Glutamate (R00986, EC 4.1.3.27). Catalysed by anthranilate synthase component I: F7308_1978; anthranilate synthase component II: F7308_1325, F7308_1977.
2. Anthranilate <=> N-(5-Phospho-D-ribosyl)anthranilate. N-(5-Phospho-D-ribosyl)anthranilate + Diphosphate <=> Anthranilate + 5-Phospho-alpha-D-ribose 1-diphosphate (R01073, EC 2.4.2.18). Catalysed by anthranilate phosphoribosyltransferase: F7308_1976.
3. N-(5-Phospho-D-ribosyl)anthranilate <=> 1-(2-Carboxyphenylamino)-1-deoxy-D-ribulose 5-phosphate (R03509, EC 5.3.1.24). Catalysed by indole-3-glycerol phosphate synthase / phosphoribosylanthranilate isomerase: F7308_1972.
4. 1-(2-Carboxyphenylamino)-1-deoxy-D-ribulose 5-phosphate <=> Indoleglycerol phosphate. 1-(2-Carboxyphenylamino)-1-deoxy-D-ribulose 5-phosphate <=> Indoleglycerol phosphate + CO2 + H2O (R03508, EC 4.1.1.48). Catalysed by indole-3-glycerol phosphate synthase / phosphoribosylanthranilate isomerase: F7308_1972.
5. Indoleglycerol phosphate <=> L-Tryptophan. L-Serine + Indoleglycerol phosphate <=> L-Tryptophan + D-Glyceraldehyde 3-phosphate + H2O (R02722, EC 4.2.1.20). Catalysed by tryptophan synthase alpha chain: F7308_1923; tryptophan synthase beta chain: F7308_1922.

Threonine biosynthesis, aspartate => homoserine => threonine (module M00018, complete in this genome)
1. L-Aspartate <=> 4-Phospho-L-aspartate. ATP + L-Aspartate <=> ADP + 4-Phospho-L-aspartate (R00480, EC 2.7.2.4). Catalysed by aspartate kinase: F7308_0527, F7308_1876; bifunctional aspartokinase / homoserine dehydrogenase 1: F7308_1808.
2. 4-Phospho-L-aspartate <=> L-Aspartate 4-semialdehyde. L-Aspartate 4-semialdehyde + Orthophosphate + NADP+ <=> 4-Phospho-L-aspartate + NADPH + H+ (R02291, EC 1.2.1.11). Catalysed by aspartate-semialdehyde dehydrogenase: F7308_1809.
3. L-Aspartate 4-semialdehyde <=> L-Homoserine. L-Homoserine + NAD+ <=> L-Aspartate 4-semialdehyde + NADH + H+ (R01773, EC 1.1.1.3). Catalysed by bifunctional aspartokinase / homoserine dehydrogenase 1: F7308_1808. Alternatively: L-Homoserine + NADP+ <=> L-Aspartate 4-semialdehyde + NADPH + H+ (R01775, EC 1.1.1.3). Catalysed by bifunctional aspartokinase / homoserine dehydrogenase 1: F7308_1808.
4. L-Homoserine <=> O-Phospho-L-homoserine. ATP + L-Homoserine <=> ADP + O-Phospho-L-homoserine (R01771, EC 2.7.1.39). Catalysed by homoserine kinase: F7308_1807.
5. O-Phospho-L-homoserine <=> L-Threonine. O-Phospho-L-homoserine + H2O <=> L-Threonine + Orthophosphate (R01466, EC 4.2.3.1). Catalysed by threonine synthase: F7308_1575, F7308_1806.

Leucine biosynthesis, 2-oxoisovalerate => 2-oxoisocaproate (module M00432, complete in this genome)
1. 3-Methyl-2-oxobutanoic acid + Acetyl-CoA <=> alpha-Isopropylmalate. alpha-Isopropylmalate + CoA <=> Acetyl-CoA + 3-Methyl-2-oxobutanoic acid + H2O (R01213, EC 2.3.3.13). Catalysed by 2-isopropylmalate synthase: F7308_0050.
2. alpha-Isopropylmalate <=> (2R,3S)-3-Isopropylmalate. alpha-Isopropylmalate <=> 2-Isopropylmaleate + H2O (R03968, EC 4.2.1.33). Catalysed by 3-isopropylmalate/(R)-2-methylmalate dehydratase large subunit: F7308_0049; 3-isopropylmalate/(R)-2-methylmalate dehydratase small subunit: F7308_0048. Then: (2R,3S)-3-Isopropylmalate <=> 2-Isopropylmaleate + H2O (R04001, EC 4.2.1.33). Catalysed by 3-isopropylmalate/(R)-2-methylmalate dehydratase large subunit: F7308_0049; 3-isopropylmalate/(R)-2-methylmalate dehydratase small subunit: F7308_0048.
3. (2R,3S)-3-Isopropylmalate => 4-Methyl-2-oxopentanoate. (2R,3S)-3-Isopropylmalate + NAD+ <=> (2S)-2-Isopropyl-3-oxosuccinate + NADH + H+ (R04426, EC 1.1.1.85). Catalysed by 3-isopropylmalate dehydrogenase: F7308_0047. Then: 4-Methyl-2-oxopentanoate + CO2 <=> (2S)-2-Isopropyl-3-oxosuccinate (R01652). Non-enzymatic.

dTDP-L-Rha biosynthesis, Glc-1P => dTDP-L-Rha (module M00793, complete in this genome)
1. D-Glucose 1-phosphate <=> dTDP-glucose. dTTP + D-Glucose 1-phosphate <=> Diphosphate + dTDP-glucose (R02328, EC 2.7.7.24). Catalysed by glucose-1-phosphate thymidylyltransferase: F7308_0846.
2. dTDP-glucose <=> dTDP-4-oxo-6-deoxy-D-glucose. dTDP-glucose <=> dTDP-4-oxo-6-deoxy-D-glucose + H2O (R06513, EC 4.2.1.46). Catalysed by dTDP-glucose 4,6-dehydratase: F7308_0849.
3. dTDP-4-oxo-6-deoxy-D-glucose <=> dTDP-4-dehydro-beta-L-rhamnose (R06514, EC 5.1.3.13). Catalysed by dTDP-4-dehydrorhamnose 3,5-epimerase: F7308_0847.
4. dTDP-4-dehydro-beta-L-rhamnose <=> dTDP-L-rhamnose. dTDP-L-rhamnose + NADP+ <=> dTDP-4-dehydro-beta-L-rhamnose + NADPH + H+ (R02777, EC 1.1.1.133). Catalysed by dTDP-4-dehydrorhamnose reductase: F7308_0848.

Cysteine biosynthesis, serine => cysteine (module M00021, complete in this genome)
1. L-Serine <=> O-Acetyl-L-serine. L-Serine + Acetyl-CoA <=> O-Acetyl-L-serine + CoA (R00586, EC 2.3.1.30). Catalysed by serine O-acetyltransferase: F7308_0217.
2. O-Acetyl-L-serine + Hydrogen sulfide <=> L-Cysteine. O-Acetyl-L-serine + Hydrogen sulfide <=> L-Cysteine + Acetate (R00897, EC 2.5.1.47). Catalysed by cysteine synthase: F7308_0218.

Heme biosynthesis, plants and bacteria, glutamate => heme (module M00121, partly present)
1. L-Glutamate <=> L-Glutamyl-tRNA(Glu). tRNA(Glu) + L-Glutamate + ATP <=> L-Glutamyl-tRNA(Glu) + Diphosphate + AMP (R05578, EC 6.1.1.17). Catalysed by glutamyl-tRNA synthetase: F7308_0213.
2. L-Glutamyl-tRNA(Glu) <=> (S)-4-Amino-5-oxopentanoate. L-Glutamyl-tRNA(Glu) + NADPH + H+ <=> (S)-4-Amino-5-oxopentanoate + tRNA(Glu) + NADP+ (R04109, EC 1.2.1.70). Catalysed by glutamyl-tRNA reductase: F7308_0668.
3. (S)-4-Amino-5-oxopentanoate <=> 5-Aminolevulinate. 5-Aminolevulinate <=> (S)-4-Amino-5-oxopentanoate (R02272, EC 5.4.3.8). Catalysed by glutamate-1-semialdehyde 2,1-aminomutase: F7308_1303.
4. 5-Aminolevulinate <=> Porphobilinogen. 2 5-Aminolevulinate <=> Porphobilinogen + 2 H2O (R00036, EC 4.2.1.24). Catalysed by porphobilinogen synthase: F7308_1956.
5. Porphobilinogen <=> Hydroxymethylbilane. 4 Porphobilinogen + H2O <=> Hydroxymethylbilane + 4 Ammonia (R00084, EC 2.5.1.61). Catalysed by hydroxymethylbilane synthase: F7308_0128.
6. Hydroxymethylbilane <=> Uroporphyrinogen III. Hydroxymethylbilane <=> Uroporphyrinogen III + H2O (R03165, EC 4.2.1.75). Catalysed by uroporphyrinogen-III synthase: F7308_0948.
7. Uroporphyrinogen III <=> Coproporphyrinogen III. Uroporphyrinogen III <=> Coproporphyrinogen III + 4 CO2 (R03197, EC 4.1.1.37). Catalysed by uroporphyrinogen decarboxylase: F7308_0546.
8. Coproporphyrinogen III <=> Protoporphyrinogen IX. Coproporphyrinogen III + Oxygen <=> Protoporphyrinogen IX + 2 CO2 + 2 H2O (R03220, EC 1.3.3.3). Catalysed by coproporphyrinogen III oxidase: F7308_1291.
9. Protoporphyrinogen IX => Protoporphyrin. Reaction R03222 or R09489 or R12605. No gene is listed for this step.
10. Protoporphyrin <=> Heme. Protoporphyrin + Fe2+ <=> Heme + 2 H+ (R00310, EC 4.98.1.1). Catalysed by protoporphyrin/coproporphyrin ferrochelatase: F7308_1249.

Riboflavin biosynthesis, plants and bacteria, GTP => riboflavin/FMN/FAD (module M00125, partly present)
1. GTP <=> 2,5-Diamino-6-(5-phospho-D-ribosylamino)pyrimidin-4(3H)-one. GTP + 4 H2O <=> Formate + 2,5-Diamino-6-(5-phospho-D-ribosylamino)pyrimidin-4(3H)-one + 2 Orthophosphate (R00425, EC 3.5.4.25). Catalysed by 3,4-dihydroxy 2-butanone 4-phosphate synthase / GTP cyclohydrolase II: F7308_0102.
2. 2,5-Diamino-6-(5-phospho-D-ribosylamino)pyrimidin-4(3H)-one <=> 5-Amino-6-(5'-phosphoribosylamino)uracil. 2,5-Diamino-6-(5-phospho-D-ribosylamino)pyrimidin-4(3H)-one + H2O <=> 5-Amino-6-(5'-phosphoribosylamino)uracil + Ammonia (R03459, EC 3.5.4.26). Catalysed by diaminohydroxyphosphoribosylaminopyrimidine deaminase / 5-amino-6-(5-phosphoribosylamino)uracil reductase: F7308_0104.
3. 5-Amino-6-(5'-phosphoribosylamino)uracil <=> 5-Amino-6-(5'-phospho-D-ribitylamino)uracil. 5-Amino-6-(5'-phospho-D-ribitylamino)uracil + NADP+ <=> 5-Amino-6-(5'-phosphoribosylamino)uracil + NADPH + H+ (R03458, EC 1.1.1.193). Catalysed by diaminohydroxyphosphoribosylaminopyrimidine deaminase / 5-amino-6-(5-phosphoribosylamino)uracil reductase: F7308_0104.
4. 5-Amino-6-(5'-phospho-D-ribitylamino)uracil <=> 5-Amino-6-(1-D-ribitylamino)uracil. Reaction R07280. No gene is listed for this step.
5. New starting compound: D-Ribulose 5-phosphate <=> L-3,4-Dihydroxybutan-2-one 4-phosphate. D-Ribulose 5-phosphate <=> L-3,4-Dihydroxybutan-2-one 4-phosphate + Formate (R07281, EC 4.1.99.12). Catalysed by 3,4-dihydroxy 2-butanone 4-phosphate synthase / GTP cyclohydrolase II: F7308_0102.
6. 5-Amino-6-(1-D-ribitylamino)uracil + L-3,4-Dihydroxybutan-2-one 4-phosphate <=> 6,7-Dimethyl-8-(D-ribityl)lumazine. 5-Amino-6-(1-D-ribitylamino)uracil + L-3,4-Dihydroxybutan-2-one 4-phosphate <=> 6,7-Dimethyl-8-(D-ribityl)lumazine + 2 H2O + Orthophosphate (R04457, EC 2.5.1.78). Catalysed by 6,7-dimethyl-8-ribityllumazine synthase: F7308_0101.
7. 6,7-Dimethyl-8-(D-ribityl)lumazine <=> Riboflavin. 2 6,7-Dimethyl-8-(D-ribityl)lumazine <=> Riboflavin + 5-Amino-6-(1-D-ribitylamino)uracil (R00066, EC 2.5.1.9). Catalysed by riboflavin synthase: F7308_0103.
8. Riboflavin <=> FMN. ATP + Riboflavin <=> ADP + FMN (R00549, EC 2.7.1.26). Catalysed by riboflavin kinase / FMN adenylyltransferase: F7308_0457.
9. FMN <=> FAD. ATP + FMN <=> Diphosphate + FAD (R00161, EC 2.7.7.2). Catalysed by riboflavin kinase / FMN adenylyltransferase: F7308_0457.

Ubiquinone biosynthesis, prokaryotes, chorismate (+ polyprenyl-PP) => ubiquinol (module M00117, partly present)
1. Chorismate <=> 4-Hydroxybenzoate. 4-Hydroxybenzoate + Pyruvate <=> Chorismate (R01302, EC 4.1.3.40). Catalysed by chorismate lyase: F7308_0398.
2. 4-Hydroxybenzoate + all-trans-Polyprenyl diphosphate <=> 4-Hydroxy-3-polyprenylbenzoate. all-trans-Polyprenyl diphosphate + 4-Hydroxybenzoate <=> 4-Hydroxy-3-polyprenylbenzoate + Diphosphate (R05000, EC 2.5.1.39). Catalysed by 4-hydroxybenzoate polyprenyltransferase: F7308_0397.
3. 4-Hydroxy-3-polyprenylbenzoate <=> 2-Polyprenylphenol. Reaction R04985. No gene is listed for this step.
4. 2-Polyprenylphenol <=> 2-Polyprenyl-6-hydroxyphenol. 2-Polyprenylphenol + NADPH + H+ + Oxygen <=> 2-Polyprenyl-6-hydroxyphenol + NADP+ + H2O (R08768, EC 1.14.13.240). Catalysed by 2-polyprenylphenol 6-hydroxylase: F7308_1086.
5. 2-Polyprenyl-6-hydroxyphenol <=> 2-Polyprenyl-6-methoxyphenol. 2-Polyprenyl-6-hydroxyphenol + S-Adenosyl-L-methionine <=> 2-Polyprenyl-6-methoxyphenol + S-Adenosyl-L-homocysteine (R08769, EC 2.1.1.222). Catalysed by 2-polyprenyl-6-hydroxyphenyl methylase / 3-demethylubiquinone-9 3-methyltransferase: F7308_0344.
6. 2-Polyprenyl-6-methoxyphenol <=> 2-Methoxy-6-all-trans-polyprenyl-1,4-benzoquinol. 2-Polyprenyl-6-methoxyphenol + Oxygen <=> 2-Methoxy-6-all-trans-polyprenyl-1,4-benzoquinol + H2O (R12658, EC 1.14.13.-). Catalysed by 2-octaprenyl-6-methoxyphenol hydroxylase: F7308_1085.
7. 2-Methoxy-6-all-trans-polyprenyl-1,4-benzoquinol <=> 5-Methoxy-2-methyl-3-(all-trans-polyprenyl)benzene-1,4-diol. S-Adenosyl-L-methionine + 2-Methoxy-6-all-trans-polyprenyl-1,4-benzoquinol <=> S-Adenosyl-L-homocysteine + 5-Methoxy-2-methyl-3-(all-trans-polyprenyl)benzene-1,4-diol (R09737, EC 2.1.1.201). Catalysed by demethylmenaquinone methyltransferase / 2-methoxy-6-polyprenyl-1,4-benzoquinol methylase: F7308_0471.
8. 5-Methoxy-2-methyl-3-(all-trans-polyprenyl)benzene-1,4-diol <=> 3-Demethylubiquinol. 5-Methoxy-2-methyl-3-(all-trans-polyprenyl)benzene-1,4-diol + Reduced acceptor + Oxygen <=> 3-Demethylubiquinol + Acceptor + H2O (R12067, EC 1.14.99.60). Catalysed by 3-demethoxyubiquinol 3-hydroxylase: F7308_1267.
9. 3-Demethylubiquinol <=> Ubiquinol. S-Adenosyl-L-methionine + 3-Demethylubiquinol <=> S-Adenosyl-L-homocysteine + Ubiquinol (R12657, EC 2.1.1.64). Catalysed by 2-polyprenyl-6-hydroxyphenyl methylase / 3-demethylubiquinone-9 3-methyltransferase: F7308_0344.

C5 isoprenoid biosynthesis, non-mevalonate pathway (module M00096, partly present)
1. D-Glyceraldehyde 3-phosphate + Pyruvate <=> 1-Deoxy-D-xylulose 5-phosphate. Pyruvate + D-Glyceraldehyde 3-phosphate <=> 1-Deoxy-D-xylulose 5-phosphate + CO2 (R05636, EC 2.2.1.7). Catalysed by 1-deoxy-D-xylulose-5-phosphate synthase: F7308_1408.
2. 1-Deoxy-D-xylulose 5-phosphate <=> 2-C-Methyl-D-erythritol 4-phosphate. 2-C-Methyl-D-erythritol 4-phosphate + NADP+ <=> 1-Deoxy-D-xylulose 5-phosphate + NADPH + H+ (R05688, EC 1.1.1.267). Catalysed by 1-deoxy-D-xylulose-5-phosphate reductoisomerase: F7308_0791.
3. 2-C-Methyl-D-erythritol 4-phosphate <=> 4-(Cytidine 5'-diphospho)-2-C-methyl-D-erythritol. 2-C-Methyl-D-erythritol 4-phosphate + CTP <=> 4-(Cytidine 5'-diphospho)-2-C-methyl-D-erythritol + Diphosphate (R05633, EC 2.7.7.60). Catalysed by 2-C-methyl-D-erythritol 4-phosphate cytidylyltransferase: F7308_1718.
4. 4-(Cytidine 5'-diphospho)-2-C-methyl-D-erythritol <=> 2-Phospho-4-(cytidine 5'-diphospho)-2-C-methyl-D-erythritol. 4-(Cytidine 5'-diphospho)-2-C-methyl-D-erythritol + ATP <=> 2-Phospho-4-(cytidine 5'-diphospho)-2-C-methyl-D-erythritol + ADP (R05634, EC 2.7.1.148). Catalysed by 4-diphosphocytidyl-2-C-methyl-D-erythritol kinase: F7308_0143.
5. 2-Phospho-4-(cytidine 5'-diphospho)-2-C-methyl-D-erythritol <=> 2-C-Methyl-D-erythritol 2,4-cyclodiphosphate. 2-Phospho-4-(cytidine 5'-diphospho)-2-C-methyl-D-erythritol <=> 2-C-Methyl-D-erythritol 2,4-cyclodiphosphate + CMP (R05637, EC 4.6.1.12). Catalysed by 2-C-methyl-D-erythritol 2,4-cyclodiphosphate synthase: F7308_1612.
6. 2-C-Methyl-D-erythritol 2,4-cyclodiphosphate <=> 1-Hydroxy-2-methyl-2-butenyl 4-diphosphate. 2-C-Methyl-D-erythritol 2,4-cyclodiphosphate + 2 Reduced ferredoxin <=> 1-Hydroxy-2-methyl-2-butenyl 4-diphosphate + H2O + 2 Oxidized ferredoxin (R08689, EC 1.17.7.1). Catalysed by (E)-4-hydroxy-3-methylbut-2-enyl-diphosphate synthase: F7308_1206. Alternatively: 1-Hydroxy-2-methyl-2-butenyl 4-diphosphate + H2O + Oxidized flavodoxin <=> 2-C-Methyl-D-erythritol 2,4-cyclodiphosphate + Reduced flavodoxin (R10859, EC 1.17.7.3). Catalysed by (E)-4-hydroxy-3-methylbut-2-enyl-diphosphate synthase: F7308_1206.
7. 1-Hydroxy-2-methyl-2-butenyl 4-diphosphate <=> Isopentenyl diphosphate. 1-Hydroxy-2-methyl-2-butenyl 4-diphosphate + 2 Reduced ferredoxin + 2 H+ <=> Isopentenyl diphosphate + 2 Oxidized ferredoxin + H2O (R05884, EC 1.17.7.4). Catalysed by 4-hydroxy-3-methylbut-2-en-1-yl diphosphate reductase: F7308_0375.
8. Isopentenyl diphosphate <=> Dimethylallyl diphosphate. Reaction R01123. No gene is listed for this step.

Lysine biosynthesis, DAP aminotransferase pathway, aspartate => lysine (module M00527, partly present)
1. L-Aspartate <=> 4-Phospho-L-aspartate. Reaction R00480 (F7308_0527, F7308_1876, F7308_1808), as in step 1 of module M00018.
2. 4-Phospho-L-aspartate <=> L-Aspartate 4-semialdehyde. Reaction R02291 (F7308_1809), as in step 2 of module M00018.
3. L-Aspartate 4-semialdehyde <=> (2S,4S)-4-Hydroxy-2,3,4,5-tetrahydrodipicolinate. L-Aspartate 4-semialdehyde + Pyruvate <=> (2S,4S)-4-Hydroxy-2,3,4,5-tetrahydrodipicolinate + H2O (R10147, EC 4.3.3.7). Catalysed by 4-hydroxy-tetrahydrodipicolinate synthase: F7308_1874.
4. (2S,4S)-4-Hydroxy-2,3,4,5-tetrahydrodipicolinate <=> 2,3,4,5-Tetrahydrodipicolinate. 2,3,4,5-Tetrahydrodipicolinate + NAD+ + H2O <=> (2S,4S)-4-Hydroxy-2,3,4,5-tetrahydrodipicolinate + NADH + H+ (R04198, EC 1.17.1.8). Catalysed by 4-hydroxy-tetrahydrodipicolinate reductase: F7308_1875. Alternatively: 2,3,4,5-Tetrahydrodipicolinate + NADP+ + H2O <=> (2S,4S)-4-Hydroxy-2,3,4,5-tetrahydrodipicolinate + NADPH + H+ (R04199, EC 1.17.1.8). Catalysed by 4-hydroxy-tetrahydrodipicolinate reductase: F7308_1875.
5. 2,3,4,5-Tetrahydrodipicolinate <=> LL-2,6-Diaminoheptanedioate. Reaction R07613. No gene is listed for this step.
6. LL-2,6-Diaminoheptanedioate <=> meso-2,6-Diaminoheptanedioate. Reaction R02735. No gene is listed for this step.
7. meso-2,6-Diaminoheptanedioate <=> L-Lysine. meso-2,6-Diaminoheptanedioate <=> L-Lysine + CO2 (R00451, EC 4.1.1.20). Catalysed by diaminopimelate decarboxylase: F7308_0709, F7308_0963, F7308_1872.

Pantothenate biosynthesis, valine/L-aspartate => pantothenate (module M00119, partly present)
1. L-Valine <=> 3-Methyl-2-oxobutanoic acid. Reaction R01214 (F7308_0051), as in step 5 of module M00019.
2. 3-Methyl-2-oxobutanoic acid <=> 2-Dehydropantoate. 5,10-Methylenetetrahydrofolate + 3-Methyl-2-oxobutanoic acid + H2O <=> Tetrahydrofolate + 2-Dehydropantoate (R01226, EC 2.1.2.11). Catalysed by 3-methyl-2-oxobutanoate hydroxymethyltransferase: F7308_0973.
3. 2-Dehydropantoate <=> (R)-Pantoate. (R)-Pantoate + NADP+ <=> 2-Dehydropantoate + NADPH + H+ (R02472, EC 1.1.1.169). Catalysed by 2-dehydropantoate 2-reductase: F7308_0974.
4. New starting compound: L-Aspartate <=> beta-Alanine. L-Aspartate <=> beta-Alanine + CO2 (R00489, EC 4.1.1.11, 4.1.1.15). Catalysed by aspartate 1-decarboxylase: F7308_0971; glutamate decarboxylase: F7308_0504.
5. (R)-Pantoate + beta-Alanine <=> Pantothenate. ATP + (R)-Pantoate + beta-Alanine <=> AMP + Diphosphate + Pantothenate (R02473, EC 6.3.2.1). Catalysed by pantoate--beta-alanine ligase: F7308_0972.

Ornithine-ammonia cycle (module M00978, partly present)
1. Ammonia <=> L-Glutamine. ATP + L-Glutamate + Ammonia <=> ADP + Orthophosphate + L-Glutamine (R00253, EC 6.3.1.2). Catalysed by glutamine synthetase: F7308_0166.
2. L-Glutamine <=> Carbamoyl phosphate. 2 ATP + L-Glutamine + HCO3- + H2O <=> 2 ADP + Orthophosphate + L-Glutamate + Carbamoyl phosphate (R00575, EC 6.3.5.5). Catalysed by carbamoyl-phosphate synthase large subunit: F7308_0021, F7308_0962; carbamoyl-phosphate synthase small subunit: F7308_0022.
3. Carbamoyl phosphate <=> L-Citrulline. Carbamoyl phosphate + L-Ornithine <=> Orthophosphate + L-Citrulline (R01398, EC 2.1.3.3). Catalysed by ornithine carbamoyltransferase: F7308_0261.
4. L-Citrulline <=> N-(L-Arginino)succinate. ATP + L-Citrulline + L-Aspartate <=> AMP + Diphosphate + N-(L-Arginino)succinate (R01954, EC 6.3.4.5). Catalysed by argininosuccinate synthase: F7308_0268.
5. N-(L-Arginino)succinate <=> L-Arginine. N-(L-Arginino)succinate <=> Fumarate + L-Arginine (R01086, EC 4.3.2.1). Catalysed by argininosuccinate lyase: F7308_0267.
6. L-Arginine <=> CO2 + Ammonia. Reaction R13308. No gene is listed for this step.

Glyoxylate cycle (module M00012, partly present)
1. Acetyl-CoA + Oxaloacetate <=> Citrate. Citrate + CoA <=> Acetyl-CoA + H2O + Oxaloacetate (R00351, EC 2.3.3.1). Catalysed by citrate synthase: F7308_0570.
2. Citrate <=> cis-Aconitate. Citrate <=> cis-Aconitate + H2O (R01325, EC 4.2.1.3). Catalysed by aconitate hydratase: F7308_0597.
3. cis-Aconitate <=> Isocitrate. Isocitrate <=> cis-Aconitate + H2O (R01900, EC 4.2.1.3). Catalysed by aconitate hydratase: F7308_0597.
4. Isocitrate <=> Glyoxylate. Reaction R00479. No gene is listed for this step.
5. Acetyl-CoA + Glyoxylate => (S)-Malate. Reaction R00472 or R00473 then R10612. No gene is listed for this step.
6. (S)-Malate <=> Oxaloacetate. (S)-Malate + NAD+ <=> Oxaloacetate + NADH + H+ (R00342, EC 1.1.1.37). Catalysed by malate dehydrogenase: F7308_1265.

Phenylalanine biosynthesis, chorismate => phenylpyruvate => phenylalanine (module M00024, partly present)
1. Chorismate <=> Prephenate (R01715, EC 5.4.99.5). Catalysed by chorismate mutase: F7308_0034; chorismate mutase: F7308_0376.
2. Prephenate <=> Phenylpyruvate. Prephenate <=> Phenylpyruvate + H2O + CO2 (R01373, EC 4.2.1.51, 4.2.1.91). Catalysed by cyclohexadienyl dehydratase: F7308_0183; prephenate dehydratase: F7308_1628.
3. Phenylpyruvate <=> L-Phenylalanine. L-Phenylalanine + 2-Oxoglutarate <=> Phenylpyruvate + L-Glutamate (R00694, EC 2.6.1.1, 2.6.1.9). Catalysed by aspartate aminotransferase: F7308_0424, F7308_1226, F7308_1871; histidinol-phosphate aminotransferase: F7308_1179.

Trehalose biosynthesis, D-glucose-1P => trehalose (module M00565, partly present)
1. D-Glucose 1-phosphate <=> ADP-glucose. ATP + D-Glucose 1-phosphate <=> Diphosphate + ADP-glucose (R00948, EC 2.7.7.27). Catalysed by glucose-1-phosphate adenylyltransferase: F7308_1820.
2. ADP-glucose <=> Amylose. ADP-glucose + Amylose <=> ADP + Amylose (R02421, EC 2.4.1.21). Catalysed by starch synthase: F7308_1819.
3. Amylose <=> Starch (R02110, EC 2.4.1.18). Catalysed by 1,4-alpha-glucan branching enzyme: F7308_1822.
4. Starch <=> Maltodextrin. Reaction R11261. No gene is listed for this step.
5. Maltodextrin <=> 1-alpha-D-[(1->4)-alpha-D-Glucosyl](n-1)-alpha-D-glucopyranoside. Reaction R01824. No gene is listed for this step.
6. 1-alpha-D-[(1->4)-alpha-D-Glucosyl](n-1)-alpha-D-glucopyranoside <=> alpha,alpha-Trehalose. Reaction R11256. No gene is listed for this step.

C10-C20 isoprenoid biosynthesis, bacteria (module M00364, partly present)
1. Dimethylallyl diphosphate + Isopentenyl diphosphate <=> Geranyl diphosphate. Dimethylallyl diphosphate + Isopentenyl diphosphate <=> Diphosphate + Geranyl diphosphate (R01658, EC 2.5.1.1). Catalysed by farnesyl diphosphate synthase: F7308_0801.
2. Geranyl diphosphate + Isopentenyl diphosphate <=> trans,trans-Farnesyl diphosphate. Geranyl diphosphate + Isopentenyl diphosphate <=> Diphosphate + trans,trans-Farnesyl diphosphate (R02003, EC 2.5.1.10). Catalysed by farnesyl diphosphate synthase: F7308_0801.
3. trans,trans-Farnesyl diphosphate + Isopentenyl diphosphate <=> Geranylgeranyl diphosphate. Reaction R02061. No gene is listed for this step.

Further reactions
  3-Oxo-OPC8-CoA <=> OPC6-CoA. OPC6-CoA + Acetyl-CoA <=> CoA + 3-Oxo-OPC8-CoA (R07891, EC 2.3.1.16). Catalysed by acetyl-CoA acyltransferase: F7308_0832.
  3-Oxo-OPC6-CoA <=> OPC4-CoA. OPC4-CoA + Acetyl-CoA <=> CoA + 3-Oxo-OPC6-CoA (R07895, EC 2.3.1.16). Catalysed by acetyl-CoA acyltransferase: F7308_0832.
  3-Oxo-OPC4-CoA <=> (+)-7-Isojasmonic acid CoA. (+)-7-Isojasmonic acid CoA + Acetyl-CoA <=> CoA + 3-Oxo-OPC4-CoA (R07899, EC 2.3.1.16). Catalysed by acetyl-CoA acyltransferase: F7308_0832.
  Acetyl-CoA <=> Acetoacetyl-CoA. 2 Acetyl-CoA <=> CoA + Acetoacetyl-CoA (R00238, EC 2.3.1.16). Catalysed by acetyl-CoA acyltransferase: F7308_0832.
  2-Phosphoglycolate <=> Glycolate. 2-Phosphoglycolate + H2O <=> Glycolate + Orthophosphate (R01334, EC 3.1.3.18). Catalysed by phosphoglycolate phosphatase: F7308_1758.
  Hydrogen peroxide <=> Oxygen. 2 Hydrogen peroxide <=> Oxygen + 2 H2O (R00009, EC 1.11.1.6). Catalysed by catalase: F7308_1286.
  Glycine <=> L-Serine. 5,10-Methylenetetrahydrofolate + Glycine + H2O <=> Tetrahydrofolate + L-Serine (R00945, EC 2.1.2.1). Catalysed by glycine hydroxymethyltransferase: F7308_1064.
  Glycine <=> Ammonia. Glycine + Tetrahydrofolate + NAD+ <=> 5,10-Methylenetetrahydrofolate + Ammonia + CO2 + NADH + H+ (R01221, EC 1.4.1.27). Catalysed by glycine cleavage system P protein (glycine dehydrogenase) subunit 1: F7308_1830; glycine cleavage system P protein (glycine dehydrogenase) subunit 2: F7308_1829; dihydrolipoyl dehydrogenase: F7308_0785; glycine cleavage system T protein (aminomethyltransferase): F7308_1832; glycine cleavage system H protein: F7308_1132, F7308_1831.
  Demethylmenaquinol <=> Menaquinol. Demethylmenaquinol + S-Adenosyl-L-methionine <=> Menaquinol + S-Adenosyl-L-homocysteine (R09736, EC 2.1.1.163). Catalysed by demethylmenaquinone methyltransferase / 2-methoxy-6-polyprenyl-1,4-benzoquinol methylase: F7308_0471.
  D-Fructose 6-phosphate <=> D-Mannose 6-phosphate. D-Mannose 6-phosphate <=> D-Fructose 6-phosphate (R00772, EC 5.3.1.8). Catalysed by mannose-6-phosphate isomerase: F7308_0422.
  D-Mannose 6-phosphate <=> D-Mannose 1-phosphate (R01818, EC 5.4.2.8). Catalysed by phosphomannomutase: F7308_0881.
